Cationic antimicrobial peptide (CAMP) resistance - Bacillus sp. SD-4
KEGG pathway basd01503
Organism: Bacillus sp. SD-4 (Prokaryotes > Bacteria > Bacilli > Bacillus)
The steps and any description are KEGG's general ones. This genome's genes are matched to them by orthology.
Class: Human Diseases > Drug resistance: antimicrobial

## Interactions and regulation (reference wiring, genes placed by orthology)
dltD binds dltB.
dltC binds D-Alanine.

## Genes
LCG60_10575: N-acetylmuramoyl-L-alanine amidase [K01448; EC 3.5.1.28]
LCG60_20415: N-acetylmuramoyl-L-alanine amidase [K01448; EC 3.5.1.28]
cwlD (LCG60_26295): (GenBank) N-acetylmuramoyl-L-alanine amidase CwlD [K01448; EC 3.5.1.28]
LCG60_01855: L,D-transpeptidase [K19236]
LCG60_17360: L,D-transpeptidase [K19236]
dltA (LCG60_14490): (GenBank) D-alanine--poly(phosphoribitol) ligase subunit DltA [K03367; EC 6.1.1.13]
dltB (LCG60_14495): (GenBank) D-alanyl-lipoteichoic acid biosynthesis protein DltB [K03739]
dltC (LCG60_14500): (GenBank) D-alanine--poly(phosphoribitol) ligase subunit DltC [K14188; EC 6.1.1.13]
dltD (LCG60_08645): (GenBank) D-alanyl-lipoteichoic acid biosynthesis protein DltD [K03740]
dltD (LCG60_14505): (GenBank) D-alanyl-lipoteichoic acid biosynthesis protein DltD [K03740]
mprF (LCG60_21755): (GenBank) bifunctional lysylphosphatidylglycerol flippase/synthetase MprF [K14205; EC 2.3.2.3]
